908937.28 (emmamglass/ProbioticsAndWomensHealth): Toluene degradation
Organism: Prevotella dentalis DSM 3688
4 reactions and 2 genes.
The model file names no subsystems; reactions are grouped by the subsystem or pathway that their identifiers have in BiGG, VMH, KEGG or MetaCyc, so a group may be only a fragment of its pathway.
Identifiers like thc:TCCBUS3UF1_17280 are KEGG genes, often of other species, which seem to stand in for this genome's matching genes.

- 2-Chloro-5-methyl-cis-dienelactone + H2O <=> 2-Chloro-5-methylmaleylacetate + H+ in the cytosol. Dienelactone Hydrolase (EC 3.1.1.45), encoded by thc:TCCBUS3UF1_17280.
- 3-Chloro-2-methylmaleylacetate + H+ => 3-Chloro-2-methyldienelactone + H2O in the cytosol. Dienelactone Hydrolase (EC 3.1.1.45), encoded by thc:TCCBUS3UF1_17280.
- Toluol + NADPH + O2 + H+ => o-Cresol + H2O + NADP in the cytosol. Toluene,NADPH:oxogen oxidoreductase (2-hydroxylating) (EC 1.14.13.7), encoded by aber:BSR55_16110.
- NADPH + O2 + H+ + o-Cresol => 3-Methylcatechol + H2O + NADP in the cytosol. o-Cresol,NADPH:oxogen oxidoreductase (2-hydroxylating) (EC 1.14.13.7), encoded by aber:BSR55_16110.